One subsystem of gapseq_com (YunliEricHsieh/IMIC), a genome-scale metabolic model of an organism or community that the file does not name: 4 reactions and 6 genes.
The model file names no subsystems; reactions are grouped by the subsystem or pathway that their identifiers have in BiGG, VMH, KEGG or MetaCyc, so a group may be only a fragment of its pathway.

1. 2,5-dioxopentanoate:NADP+ 5-oxidoreductase
   NADP-c0 + 2,5-Dioxopentanoate-c0 + H2O-c0 -> 2 H+-c0 + 2-Oxoglutarate-c0 + NADPH-c0  (c 8)
   Genes: HLX50_12020

2. 2,5-dioxopentanoate:NADP+ 5-oxidoreductase
   2 H+-c0 + 2-Oxoglutarate-c0 + NADPH-c0 -> NADP-c0 + 2,5-Dioxopentanoate-c0 + H2O-c0  (c 8)
   Genes: HLX50_21900

3. trans-4-Hydroxy-L-proline 2-epimerase
   trans-4-Hydroxy-L-proline-c0 -> cis-4-Hydroxy-D-proline-c0  (c 8)
   Genes: HLX50_04495 or HLX50_04930 or HLX50_19460

4. trans-4-Hydroxy-L-proline 2-epimerase
   cis-4-Hydroxy-D-proline-c0 -> trans-4-Hydroxy-L-proline-c0  (c 8)
   Genes: HLX50_21825

Subsystem: trans-4-hydroxy-L-proline degradation II